polyhydroxybutanoate biosynthesis in an organism or community that the file does not name
Subsystem of filtered-Reactions.tbl (DriesClose/Validation-PaRMMoSaHN), a genome-scale metabolic model of an organism or community that the file does not name. It holds 11 reactions and 3 genes.

reaction | equation | compartment | EC | gene rule | PMID
Acetyl-CoA:acetyl-CoA C-acetyltransferase | 2 Acetyl-CoA <=> CoA + Acetoacetyl-CoA | cytosol | 2.3.1.16, 2.3.1.9 | MAHDIM_08525 or MAHDIM_10125 | -
(R)-3-Hydroxybutanoyl-CoA:NADP+ oxidoreductase | H+ + NADPH + Acetoacetyl-CoA => NADP + (R)-3-Hydroxybutanoyl-CoA | cytosol | 1.1.1.36 | MAHDIM_04620 | -
(S)-3-Hydroxybutanoyl-CoA:NADP+ oxidoreductase | 2 H+ + NADPH + Acetoacetyl-CoA => NADP + 3-Hydroxybutanoyl-CoA | cytosol | 1.1.1.36 | MAHDIM_04620 | -
3_Hydroxybutyryl_CoA_reductase | NAD + M_3_Hydroxybutyryl_CoA <=> 2 H+ + NADH + Acetoacetyl-CoA | cytosol | 1.1.1.36 | MAHDIM_04620 | -
butanoyl-CoA:acetyl-CoA C-butanoyltransferase | Acetyl-CoA + Butyryl-CoA <=> CoA + 3-Oxohexanoyl-CoA | cytosol | 2.3.1.9, 2.3.1.16 | MAHDIM_08525 or MAHDIM_10125 | -
(3R)-3-Hydroxyacyl-CoA:NADP+ oxidoreductase | H+ + NADPH + 3-Oxohexanoyl-CoA <=> NADP + (R)-Hydroxyhexanoyl-CoA | cytosol | 1.1.1.36 | MAHDIM_04620 | -
(3R)-3-Hydroxyacyl-CoA:NADP+ oxidoreductase | NADP + (R)-3-Hydroxyacyl-CoA <=> H+ + NADPH + 3-Oxoacyl-CoA | cytosol | 1.1.1.36 | MAHDIM_04620 | -
(3R)-3-Hydroxyacyl-CoA:NADP+ oxidoreductase | H+ + NADPH + 3-Oxodecanoyl-CoA <=> NADP + (R)-Hydroxydecanoyl-CoA | cytosol | 1.1.1.36 | MAHDIM_04620 | -
(R)-Hydroxyacyl-CoA:NADP oxidoreductase | H+ + NADPH + 3-Oxododecanoyl-CoA <=> NADP + (R)-3-Hydroxydodecanoyl-CoA | cytosol | 1.1.1.36 | MAHDIM_04620 | -
(3R)-3-Hydroxyacyl-CoA:NADP+ oxidoreductase | H+ + NADPH + 3-Oxotetradecanoyl-CoA <=> NADP + (R)-3-hydroxytetradecanoyl-coa | cytosol | 1.1.1.36 | MAHDIM_04620 | -
(3R)-3-Hydroxyacyl-CoA:NADP+ oxidoreductase | H+ + NADPH + 3-Oxooctanoyl-CoA <=> NADP + (R)-Hydroxyoctanoyl-CoA | cytosol | 1.1.1.36 | MAHDIM_04620 | -